One subsystem of EMBL GEMs Caulobacter crescentus NA1000, a genome-scale metabolic model of Caulobacter crescentus NA1000: 72 reactions and 44 genes.
The model file names no subsystems; reactions are grouped by the subsystem or pathway that their identifiers have in BiGG, VMH, KEGG or MetaCyc, so a group may be only a fragment of its pathway.

1. Adenosine deaminase, EC 3.5.4.4
   Adenosine + H+ + H2O → Inosine + Ammonium  (cytosol)
   Genes: CCNA_03284

2. Inosine hydrolase, EC 3.2.2.8
   H2O + Inosine → Hypoxanthine + D-Ribose  (cytosol)
   Genes: CCNA_02698

3. Hypoxanthine dehydrogenase, EC 1.17.1.4
   H2O + Hypoxanthine + NAD+ → H+ + NADH + Xanthine  (cytosol)
   Genes: CCNA_00021 or CCNA_03692 or (CCNA_02701 and CCNA_02702)

4. Xanthine dehydrogenase, EC 1.17.1.4
   H2O + NAD+ + Xanthine → H+ + NADH + Urate  (cytosol)
   Genes: CCNA_00021 or CCNA_03692 or (CCNA_02701 and CCNA_02702)

5. Xanthine phosphoribosyltransferase, EC 2.4.2.8
   5-Phospho-alpha-D-ribose 1-diphosphate + Xanthine → Diphosphate + Xanthosine 5'-phosphate  (cytosol)
   Genes: CCNA_02297

6. Hypoxanthine phosphoribosyltransferase (Hypoxanthine), EC 2.4.2.8
   Hypoxanthine + 5-Phospho-alpha-D-ribose 1-diphosphate → IMP + Diphosphate  (cytosol)
   Genes: CCNA_02297

7. Purine-nucleoside phosphorylase (Deoxyinosine), EC 2.4.2.4
   Deoxyinosine + Phosphate ⇌ 2-Deoxy-D-ribose 1-phosphate + Hypoxanthine  (cytosol)

8. Deoxyuridine phosphorylase, EC 2.4.2.4
   Deoxyuridine + Phosphate ⇌ 2-Deoxy-D-ribose 1-phosphate + Uracil  (cytosol)

9. Pyrimidine oxygenase
   H+ + NADH + O2 + Uracil → NAD+ + Ureidoacrylate peracid  (cytosol)

10. Peroxyureidoacrylate hydrolase, EC 3.5.1.110
   H2O + Ureidoacrylate peracid → Carbamate + H+ + Peroxyaminoacrylate  (cytosol)
   Genes: CCNA_02885

11. Carbamate deaminase, EC 4.2.1.104
   Carbamate + 2 H+ → CO2 + Ammonium  (cytosol)
   Genes: none (spontaneous)

12. Peroxyaminoacrylate reductase
   NADH + Peroxyaminoacrylate → 3-Aminoacrylate + H2O + NAD+  (cytosol)
   Genes: CCNA_02886

13. 3-aminoacrylate hydrolase, EC 3.5.1.-
   3-Aminoacrylate + H+ + H2O → Malonate semialdehyde + Ammonium  (cytosol)
   Genes: CCNA_02887

14. Uracil phosphoribosyltransferase, EC 2.4.2.9
   5-Phospho-alpha-D-ribose 1-diphosphate + Uracil → Diphosphate + UMP  (cytosol)
   Genes: CCNA_02351

15. 5'-nucleotidase (UMP), EC 3.1.3.5
   H2O + UMP → Phosphate + Uridine  (cytosol)
   Genes: CCNA_02908

16. UMP kinase, EC 2.7.4.4
   ATP + UMP ⇌ ADP + UDP  (cytosol)
   Genes: CCNA_01998 or CCNA_03703

17. Adenylate kinase, EC 2.7.4.3
   AMP + ATP ⇌ 2 ADP  (cytosol)
   Genes: adk

18. Adentylate kinase (GTP), EC 2.7.4.4
   AMP + GTP ⇌ ADP + GDP  (cytosol)
   Genes: adk

19. Adenylate cyclase, EC 4.6.1.1
   ATP → CAMP + Diphosphate  (cytosol)

20. 3',5'-cyclic-nucleotide phosphodiesterase, EC 3.1.4.53
   CAMP + H2O → AMP + H+  (cytosol)
   Genes: CCNA_00089 or CCNA_01140

21. Adenosine kinase, EC 2.7.1.74
   Adenosine + ATP → ADP + AMP + H+  (cytosol)
   Genes: adk or CCNA_03849

22. AMP nucleosidase, EC 3.2.2.4
   AMP + H2O → Adenine + Alpha-D-Ribose 5-phosphate  (cytosol)
   Genes: CCNA_00265

23. Adenine deaminase, EC 3.5.4.2
   Adenine + H+ + H2O → Hypoxanthine + Ammonium  (cytosol)
   Genes: CCNA_00302

24. Adenine phosphoribosyltransferase, EC 2.4.2.8
   Adenine + 5-Phospho-alpha-D-ribose 1-diphosphate → AMP + Diphosphate  (cytosol)
   Genes: CCNA_02297

25. ATP amine hydrolysis (spontaneous), EC 3.5.4.18
   ATP + H+ + H2O → ITP + Ammonium  (cytosol)
   Genes: none (spontaneous)

26. Adentylate kinase (ITP)
   AMP + ITP ⇌ ADP + IDP  (cytosol)
   Genes: adk

27. Nucleoside triphosphate pyrophosphorylase (itp), EC 3.6.1.8
   H2O + ITP → H+ + IMP + Diphosphate  (cytosol)
   Genes: CCNA_00145

28. Cytosine deaminase, EC 3.5.4.1
   Cytosine + H+ + H2O → Ammonium + Uracil  (cytosol)
   Genes: CCNA_00231

29. Cytidine deaminase, EC 3.5.4.5
   Cytidine + H+ + H2O → Ammonium + Uridine  (cytosol)
   Genes: CCNA_03107

30. Cytidylate kinase (CMP), EC 2.7.4.25
   ATP + CMP ⇌ ADP + CDP  (cytosol)
   Genes: CCNA_03703

31. Nucleoside-diphosphate kinase (ATP:CDP), EC 2.7.4.6
   ATP + CDP ⇌ ADP + CTP  (cytosol)
   Genes: CCNA_01770

32. Nucleoside triphosphate pyrophosphorylase (ctp), EC 3.6.1.8
   CTP + H2O → CMP + H+ + Diphosphate  (cytosol)
   Genes: CCNA_00876 or CCNA_01821

33. Ribonucleoside-diphosphate reductase (CDP), EC 1.17.4.1
   CDP + Reduced thioredoxin → DCDP + H2O + Oxidized thioredoxin  (cytosol)
   Genes: trx1 or (nrdB and nrdE)

34. Cytidylate kinase (dCMP), EC 2.7.4.25
   ATP + DCMP ⇌ ADP + DCDP  (cytosol)
   Genes: CCNA_03703

35. Nucleoside-diphosphate kinase (ATP:dCDP), EC 2.7.4.6
   ATP + DCDP ⇌ ADP + DCTP  (cytosol)
   Genes: CCNA_01770

36. Nucleoside triphosphate pyrophosphorylase (dctp), EC 3.6.1.65
   DCTP + H2O → DCMP + H+ + Diphosphate  (cytosol)
   Genes: CCNA_00876 or CCNA_01821

37. Deoxyadenosine deaminase, EC 3.5.4.4
   Deoxyadenosine + H+ + H2O → Deoxyinosine + Ammonium  (cytosol)
   Genes: CCNA_03284

38. Deoxycytidine deaminase, EC 3.5.4.5
   Deoxycytidine + H+ + H2O → Deoxyuridine + Ammonium  (cytosol)
   Genes: CCNA_03107

39. Deoxyuridine kinase (ATP:Deoxyuridine), EC 2.7.1.21
   ATP + Deoxyuridine → ADP + DUMP + H+  (cytosol)

40. 5'-nucleotidase (dUMP), EC 3.1.3.89
   DUMP + H2O → Deoxyuridine + Phosphate  (cytosol)
   Genes: CCNA_02908

41. Thymidylate synthase, EC 2.1.1.45
   DUMP + 5,10-Methylenetetrahydrofolate → 7,8-Dihydrofolate + DTMP  (cytosol)
   Genes: CCNA_02208

42. DTMP kinase, EC 2.7.4.9
   ATP + DTMP ⇌ ADP + DTDP  (cytosol)
   Genes: CCNA_01900

43. Nucleoside-diphosphate kinase (ATP:dTDP), EC 2.7.4.6
   ATP + DTDP ⇌ ADP + DTTP  (cytosol)
   Genes: CCNA_01770

44. Nucleoside triphosphate pyrophosphorylase (dttp), EC 3.6.1.19
   DTTP + H2O → DTMP + H+ + Diphosphate  (cytosol)
   Genes: CCNA_01821

45. 5'-nucleotidase (dTMP), EC 3.1.3.89
   DTMP + H2O → Phosphate + Thymidine  (cytosol)
   Genes: CCNA_02908

46. Thymidine kinase (ATP:thymidine), EC 2.7.1.21
   ATP + Thymidine → ADP + DTMP + H+  (cytosol)

47. Diguanylate cyclase
   2 GTP → 2 Diphosphate + Cyclic diguanosine monophosphate  (cytosol)
   Genes: phoB or CCNA_00760 or CCNA_01140 or pleD or ctrA or CCNA_03191 or dgcA

48. GTP amine hydrolysis (spontaneous)
   GTP + H+ + H2O → Ammonium + XTP  (cytosol)
   Genes: none (spontaneous)

49. Nucleoside triphosphate pyrophosphorylase (xtp), EC 3.6.1.66
   H2O + XTP → H+ + Diphosphate + Xanthosine 5'-phosphate  (cytosol)
   Genes: CCNA_00145

50. Guanine deaminase, EC 3.5.4.3
   Guanine + H+ + H2O → Ammonium + Xanthine  (cytosol)
   Genes: CCNA_02699

51. Guanine phosphoribosyltransferase, EC 2.4.2.8
   Guanine + 5-Phospho-alpha-D-ribose 1-diphosphate → GMP + Diphosphate  (cytosol)
   Genes: CCNA_02297

52. Guanylate kinase (GMP:ATP), EC 2.7.4.8
   ATP + GMP ⇌ ADP + GDP  (cytosol)
   Genes: gmk

53. Linear diguanylate phosphodiesterase
   H2O + 5-Phosphoguanylyl(3->5)guanosine → 2 GMP + H+  (cytosol)

54. Nucleoside-diphosphate kinase (ATP:GDP), EC 2.7.4.6
   ATP + GDP ⇌ ADP + GTP  (cytosol)
   Genes: CCNA_01770

55. Nucleoside-diphosphate kinase (ATP:UDP), EC 2.7.4.6
   ATP + UDP ⇌ ADP + UTP  (cytosol)
   Genes: CCNA_01770

56. Nucleoside triphosphate pyrophosphorylase (utp), EC 3.6.1.8
   H2O + UTP → H+ + Diphosphate + UMP  (cytosol)
   Genes: CCNA_01821

57. Nicotinate-nucleotide adenylyltransferase, EC 2.7.7.18
   ATP + H+ + Nicotinate D-ribonucleotide ⇌ Deamino-NAD+ + Diphosphate  (cytosol)
   Genes: CCNA_03544

58. Nucleoside triphosphate pyrophosphorylase (gtp), EC 3.6.1.8
   GTP + H2O → GMP + H+ + Diphosphate  (cytosol)
   Genes: CCNA_01184 or CCNA_01821

59. Nucleoside triphosphate pyrophosphorylase (atp), EC 3.6.1.8
   ATP + H2O → AMP + H+ + Diphosphate  (cytosol)
   Genes: CCNA_01821

60. Ribonucleoside-diphosphate reductase (ADP), EC 1.17.4.1
   ADP + Reduced thioredoxin → DADP + H2O + Oxidized thioredoxin  (cytosol)
   Genes: trx1 or (nrdB and nrdE)

61. Deoxyadenylate kinase, EC 2.7.4.3
   ATP + DAMP ⇌ ADP + DADP  (cytosol)
   Genes: CCNA_00413 or adk

62. Nucleoside-diphosphate kinase (ATP:dADP), EC 2.7.4.6
   ATP + DADP ⇌ ADP + DATP  (cytosol)
   Genes: CCNA_01770

63. Nucleoside triphosphate pyrophosphorylase (datp), EC 3.6.1.19
   DATP + H2O → DAMP + H+ + Diphosphate  (cytosol)
   Genes: CCNA_01821

64. Ribonucleoside-diphosphate reductase (GDP), EC 1.17.4.1
   GDP + Reduced thioredoxin → DGDP + H2O + Oxidized thioredoxin  (cytosol)
   Genes: trx1 or (nrdB and nrdE)

65. Deoxyguanylate kinase (dGMP:ATP), EC 2.7.4.8
   ATP + DGMP ⇌ ADP + DGDP  (cytosol)
   Genes: gmk

66. Nucleoside-diphosphate kinase (ATP:dGDP), EC 2.7.4.6
   ATP + DGDP ⇌ ADP + DGTP  (cytosol)
   Genes: CCNA_01770

67. Nucleoside triphosphate pyrophosphorylase (dgtp), EC 3.6.1.19
   DGTP + H2O → DGMP + H+ + Diphosphate  (cytosol)
   Genes: CCNA_01184 or CCNA_01821

68. Nucleoside triphosphate tripolyhydrolase, EC 3.1.5.1
   DGTP + H2O → Deoxyguanosine + Inorganic triphosphate  (cytosol)
   Genes: CCNA_02087

69. Ribonucleoside-diphosphate reductase (UDP), EC 1.17.4.1
   Reduced thioredoxin + UDP → DUDP + H2O + Oxidized thioredoxin  (cytosol)
   Genes: trx1 or (nrdB and nrdE)

70. Nucleoside-diphosphate kinase (ATP:dUDP), EC 2.7.4.6
   ATP + DUDP ⇌ ADP + DUTP  (cytosol)
   Genes: CCNA_01770

71. DUTP diphosphatase, EC 3.6.1.23
   DUTP + H2O → DUMP + H+ + Diphosphate  (cytosol)
   Genes: CCNA_03828

72. Xanthosine hydrolase, EC 3.2.2.1
   H2O + Xanthosine → D-Ribose + Xanthine  (cytosol)
   Genes: CCNA_02698

Genes: CCNA_02887, CCNA_03284, CCNA_00302, adk, CCNA_03849, CCNA_02297, CCNA_00265, CCNA_00231, CCNA_03107, CCNA_03703, CCNA_00413, gmk, phoB, CCNA_00760, CCNA_01140, pleD, ctrA, CCNA_03191, dgcA, CCNA_01900, CCNA_03828, CCNA_02699, CCNA_00021, CCNA_03692, CCNA_02701, CCNA_02702, CCNA_02698, CCNA_01770, CCNA_03544, CCNA_02908, CCNA_01184, CCNA_01821, CCNA_00145, CCNA_00876, CCNA_02087, CCNA_00089, CCNA_02886, trx1, nrdB, nrdE, CCNA_02208, CCNA_01998, CCNA_02351, CCNA_02885

Subsystem: Nucleotide Salvage Pathway